# Atrazine degradation - Caballeronia sp. NK8
KEGG pathway cabk00791
Organism: Caballeronia sp. NK8 (Prokaryotes > Bacteria > Betaproteobacteria > Caballeronia)
Genes are placed on KEGG's reference pathway by orthology. The organism may not use every step.
Class: Metabolism > Xenobiotics biodegradation and metabolism

Reactions
- Urea => CO2. Urea + H2O <=> CO2 + 2 Ammonia (R00131, EC 3.5.1.5). Catalysed by urease subunit alpha: ureC (NK8_21300); urease subunit beta: NK8_21290, NK8_40960; urease subunit gamma: NK8_21280.
- Urea => Urea-1-carboxylate. ATP + Urea + HCO3- <=> ADP + Orthophosphate + Urea-1-carboxylate (R00774, EC 6.3.4.6). Catalysed by urea/guanidine carboxylase: uca (NK8_81090).
- Urea-1-carboxylate => CO2. Urea-1-carboxylate + H2O <=> 2 CO2 + 2 Ammonia (R00005, EC 3.5.1.54). Catalysed by allophanate hydrolase: atzF (NK8_81080).
- Urea => HCO3-. Urea + 2 H2O <=> HCO3- + 2 Ammonia (R13420, EC 3.5.1.5). Catalysed by urease subunit alpha: ureC; urease subunit beta: NK8_21290, NK8_40960; urease subunit gamma: NK8_21280.
- 1-Carboxybiuret => Urea-1,3-dicarboxylate. 1-Carboxybiuret + H2O <=> Urea-1,3-dicarboxylate + Ammonia (R12333, EC 3.5.1.131). Catalysed by 1-carboxybiuret hydrolase: NK8_46990.
- ATP + Guanidine + HCO3- <=> ADP + Orthophosphate + Carboxyguanidine (R13626, EC 6.3.4.26). Catalysed by urea/guanidine carboxylase: uca.
- Carboxyguanidine + H2O <=> Urea-1-carboxylate + Ammonia (R13628, EC 3.5.1.140). Catalysed by carboxyguanidine deiminase: NK8_81110; carboxyguanidine deiminase: NK8_81100.
